A KEGG organism pathway
Organism: Mycobacterium avium subsp. paratuberculosis K-10 (Prokaryotes > Bacteria > Actinomycetota > Mycobacterium)
Genes are placed on KEGG's reference pathway by orthology. The organism may not use every step.

[Genes]
* secA2 (MAP_1534): SecA2 [K03070; EC 7.4.2.8]
* secA (MAP_3354c): SecA [K03070; EC 7.4.2.8]
* secD (MAP_1043): preprotein translocase subunit SecD [K03072]
* secE (MAP_4110): preprotein translocase subunit SecE [K03073]
* secF (MAP_1044): preprotein translocase subunit SecF [K03074]
* secG (MAP_1167): preprotein translocase subunit SecG [K03075]
* secY (MAP_4198): preprotein translocase subunit SecY [K03076]
* ffh (MAP_2983c): Ffh [K03106; EC 3.6.5.4]
* ftsY (MAP_2989c): fused signal recognition particle receptor [K03110]
* MAP_1830c: sec-independent protein translocase protein TatA [K03116]
* MAP_2554c: sec-independent protein translocase protein TatB [K03117]
* MAP_1829c: sec-independent protein translocase protein TatC [K03118]
* MAP_1042: preprotein translocase subunit YajC [K03210]
* MAP_4347c: hypothetical protein [K03217]

Name of this pathway: Bacterial secretion system - Mycobacterium avium subsp. paratuberculosis K-10
KEGG pathway mpa03070
Class: Environmental Information Processing > Membrane transport
